Peptidoglycan biosynthesis in Thioalkalivibrio nitratireducens (strain DSM 14787 / UNIQEM 213 / ALEN2)
Subsystem of Path2Models BMID000000142488, a genome-scale metabolic model of Thioalkalivibrio nitratireducens (strain DSM 14787 / UNIQEM 213 / ALEN2). It holds 14 reactions and 10 genes.
The model assigns no subsystems; reactions are grouped by the KEGG pathway of their KEGG reaction, so a group may be only a fragment of its pathway. Arrows are two-way because the pipeline did not curate directions.

1. UDP-N-acetylmuramoyl-L-alanyl-D-glutamyl-meso-2,6-diaminoheptanedioate:D-alanyl-D-alanine ligase(ADP-forming) (MNXR5251_i), EC 6.3.2.10, 6.3.2.15
   H(+) + UDP-N-acetylmuramoyl-L-alanyl-D-glutamyl-6-carboxy-L-lysyl-D-alanyl-D-alanine + ADP + phosphate <=> UDP-N-acetylmuramoyl-L-alanyl-D-gamma-glutamyl-meso-2,6-diaminoheptanedioate(4-) + ATP + D-alanyl-D-alanine  (intracellular)
   Genes: TVNIR_2608
   KEGG R04617

2. D-alanine:D-alanine ligase (ADP-forming) (MNXR614_i), EC 6.3.2.4
   H(+) + D-alanyl-D-alanine + ADP + phosphate <=> 2 D-alanine zwitterion + ATP  (intracellular)
   Genes: TVNIR_2601
   KEGG R01150

3. UDP-N-acetylmuramoyl-L-alanyl-D-glutamyl-L-lysine:alanyl-D-alanine ligase (ADP-forming) (MNXR56012_i), EC 6.3.2.10
   H(+) + ADP + UDP-N-acetyl-alpha-D-muramoyl-L-alanyl-gamma-D-glutamyl-L-lysyl-D-alanyl-D-alanine + phosphate <=> ATP + D-alanyl-D-alanine + UDP-N-acetylmuramoyl-L-alanyl-D-gamma-glutamyl-L-lysine(3-)  (intracellular)
   Genes: TVNIR_2608
   KEGG R04573

4. UDP-N-acetylmuramoyl-L-alanyl-D-glutamate:(L)-meso-2,6-diaminoheptanedioate gamma-ligase (ADP-forming) (MNXR5186_i), EC 6.3.2.13
   H(+) + UDP-N-acetylmuramoyl-L-alanyl-D-gamma-glutamyl-meso-2,6-diaminoheptanedioate(4-) + ADP + phosphate <=> ATP + meso-2,6-diaminopimelic acid dizwitterion + UDP-N-acetylmuramoyl-L-alanyl-D-glutamate(4-)  (intracellular)
   Genes: TVNIR_2609
   KEGG R02788

5. UDP-N-acetylmuramoyl-L-alanine:D-glutamate ligase(ADP-forming) (MNXR5205_i), EC 6.3.2.9
   H(+) + ADP + phosphate + UDP-N-acetylmuramoyl-L-alanyl-D-glutamate(4-) <=> UDP-N-acetylmuramoyl-L-alaninate(3-) + ATP + D-glutamate  (intracellular)
   Genes: TVNIR_2606
   KEGG R02783

6. UDP-N-acetylmuramate:L-alanine ligase (ADP-forming) (MNXR55986_i), EC 6.3.2.8
   H(+) + UDP-N-acetylmuramoyl-L-alaninate(3-) + ADP + phosphate <=> ATP + L-alanine zwitterion + UDP-N-acetyl-alpha-D-muramate  (intracellular)
   Genes: TVNIR_2603
   KEGG R03193

7. UDP-N-acetylmuramate:NADP+ oxidoreductase (MNXR56251_i), EC 1.1.1.158
   H(+) + NADH(2-) + UDP-N-acetyl-3-O-(1-carboxylatovinyl)-alpha-D-glucosamine <=> UDP-N-acetyl-alpha-D-muramate + NAD(+)  (intracellular)
   Genes: TVNIR_2602
   KEGG R03191

8. UDP-N-acetylmuramate:NADP+ oxidoreductase (MNXR55988_i), EC 1.1.1.158
   H(+) + UDP-N-acetyl-3-O-(1-carboxylatovinyl)-alpha-D-glucosamine + NADPH <=> NADP(+) + UDP-N-acetyl-alpha-D-muramate  (intracellular)
   Genes: TVNIR_2602
   KEGG R03192

9. undecaprenyl-diphosphate phosphohydrolase (MNXR56541_i), EC 3.6.1.27
   H2O + Undecaprenyl diphosphate <=> H(+) + ditrans,octacis-undecaprenyl phosphate + phosphate  (intracellular)
   Genes: TVNIR_2227
   KEGG R05627

10. UDPMurAc(oyl-L-Ala-D-gamma-Glu-L-Lys-D-Ala-D-Ala):undecaprenyl-phosphate phospho-N-acetylmuramoyl-pentapeptide-transferase (MNXR59903_i), EC 2.7.8.13
   undecaprenyldiphosphonato-N-acetylmuramoyl-L-alanyl-D-gamma-glutamyl-L-lysyl-D-alanyl-D-alanine + UMP(2-) <=> UDP-N-acetyl-alpha-D-muramoyl-L-alanyl-gamma-D-glutamyl-L-lysyl-D-alanyl-D-alanine + ditrans,octacis-undecaprenyl phosphate  (intracellular)
   Genes: TVNIR_2607
   KEGG R05629

11. UDP-N-acetylmuramoyl-L-alanyl-gamma-D-glutamyl-meso-2,6-diaminopimeloyl-D-alanyl-D-alanine:undecaprenyl-phosphate phospho-N-acetylmuramoyl-pentapeptide-transferase (MNXR36199_i), EC 2.7.8.13
   UDP-N-acetylmuramoyl-L-alanyl-D-glutamyl-6-carboxy-L-lysyl-D-alanyl-D-alanine + ditrans,octacis-undecaprenyl phosphate <=> N-acetylmuramoyl-L-alanyl-D-glutamyl-meso-2,6-diaminopimelyl-D-alanyl-D-alanine-diphosphoundecaprenol + UMP(2-)  (intracellular)
   Genes: TVNIR_2607
   KEGG R05630

12. UDP-N-acetyl-D-glucosamine:undecaprenyl-diphospho-N-acetylmuramoyl-L-alanyl-gamma-D-glutamyl-meso-2,6-diaminopimeloyl-D-alanyl-D-alanine 4-beta-N-acetylglucosaminlytransferase (MNXR55985_i), EC 2.4.1.227
   H(+) + N-acetylmuramoyl-L-alanyl-D-glutamyl-meso-2,6-diaminopimelyl-D-alanyl-D-alanine-diphosphoundecaprenyl-N-acetylglucosamine + UDP <=> N-acetylmuramoyl-L-alanyl-D-glutamyl-meso-2,6-diaminopimelyl-D-alanyl-D-alanine-diphosphoundecaprenol + UDP-N-acetyl-alpha-D-glucosamine(2-)  (intracellular)
   Genes: TVNIR_2604
   KEGG R05032, R06174

13. Phosphoenolpyruvate:UDP-N-acetyl-D-glucosamine 1-carboxyvinyl-transferase (MNXR55980_i), EC 2.5.1.7
   UDP-N-acetyl-alpha-D-glucosamine(2-) + phosphoenolpyruvate <=> UDP-N-acetyl-3-O-(1-carboxylatovinyl)-alpha-D-glucosamine + phosphate  (intracellular)
   Genes: TVNIR_2629
   KEGG R00660

14. UDP-N-acetyl-D-glucosamine:N-acetyl-alpha-D-muramyl(oyl-L-Ala-gamma-D-Glu-L-Lys-D-Ala-D-Ala)-diphosphoundecaprenol 4-beta-N-acetylglucosaminlytransferase (MNXR55984_i), EC 2.4.1.227
   H(+) + undecaprenyldiphosphonato-N-acetyl-(N-acetylglucosaminyl)muramoyl-L-alanyl-gamma-D-glutamyl-L-lysyl-D-alanyl-D-alanine + UDP <=> undecaprenyldiphosphonato-N-acetylmuramoyl-L-alanyl-D-gamma-glutamyl-L-lysyl-D-alanyl-D-alanine + UDP-N-acetyl-alpha-D-glucosamine(2-)  (intracellular)
   Genes: TVNIR_2604
   KEGG R05662, R06173

Genes: TVNIR_2608, TVNIR_2609, TVNIR_2603, TVNIR_2606, TVNIR_2601, TVNIR_2629, TVNIR_2602, TVNIR_2227, TVNIR_2604, TVNIR_2607